AGORA2 Yersinia enterocolitica subsp palearctica 647 5307: Sphingolipid metabolism
Organism: Yersinia enterocolitica subsp palearctica 647 5307
9 reactions and 11 genes.

- N-Acetyl-D-galactosaminyl-1,4-beta-N-acetylneuraminyl-2,3-alpha-D- galactosyl-1,4-beta-D-glucosylceramide + H2O ⇌ N-acetylneuraminate + GA2 in the cytosol. N-Acetyl-D-galactosaminyl-(N-acetylneuraminyl)-D-galactosyl-D-glucosylceramide Hydrolase, encoded by YEPA_RS03195 or YEPA_RS01780 or YEPA_RS06200.
- beta-D-Galactosyl-1,4-beta-D-glucosylceramide + N-acetylneuraminate ⇌ alpha-N-acetylneuraminosyl-(2->3)-beta-D-galactosyl-(1->4)-beta-D-glucosylceramide(1-) + H2O in the cytosol. (N-Acetylneuraminyl)-D-galactosyl-D-glucosylceramide hydrolase, encoded by YEPA_RS06200 or YEPA_RS03195 or YEPA_RS01780.
- beta-D-Galactosyl-1,4-beta-D-glucosylceramide + H2O ⇌ D-Galactose + D-glucosyl-N-acylsphingosine in the cytosol. beta-D-Galactosyl-1,4-beta-D-glucosylceramide galactohydrolase, encoded by YEPA_RS04725.
- beta-D-Galactosyl-1,4-beta-D-glucosylceramide + H2O ⇌ beta D-Galactose + D-glucosyl-N-acylsphingosine in the cytosol. beta-D-Galactosyl-1,4-beta-D-glucosylceramide galactohydrolase, encoded by YEPA_RS04725.
- N-acetylneuraminosyl-D-galactosyl-N-acetyl-D-galactosaminyl-(N-acetylneuraminosyl)-D-galactosyl-D-glucosylceramide dianion + H2O → N-acetylneuraminate + ganglioside GM1 in the cytosol. Sialidase, Cytosol (Neu2), encoded by YEPA_RS06200 or YEPA_RS03195 or YEPA_RS01780.
- N-methylethanolaminium phosphate(1-) + S-Adenosyl-L-methionine ⇌ Phosphodimethylethanolamine + S-Adenosyl-L-homocysteine + 2 H+ in the cytosol. S-Adenosyl-L-Methionine:Methylethanolamine Phosphate N-Methyltransferase (EC 2.1.1.103), encoded by WP_005157725.1 or WP_005157412.1 or WP_005166100.1.
- Phosphodimethylethanolamine + S-Adenosyl-L-methionine ⇌ S-Adenosyl-L-homocysteine + choline phosphate(1-) in the cytosol. S-Adenosyl-L-Methionine:Phosphodimethylethanolamine N-Methyltransferase (EC 2.1.1.103), encoded by WP_005157725.1 or WP_005157412.1 or WP_005166100.1.
- H2O + sphingomyelin betaine → choline phosphate(1-) + N-acylsphingosine + H+ in the cytosol. Sphingomyelin Phosphodiesterase (EC 3.1.4.12), encoded by WP_038891358.1 or YEPA_RS15775 or YEPA_RS07935.
- N-acylsphingosine + Phosphatidylcholine → diglyceride + sphingomyelin betaine in the cytosol. Sphingomyelin Synthase (Homo Sapiens), encoded by WP_005161546.1.

Genes: YEPA_RS03195, YEPA_RS01780, YEPA_RS06200, YEPA_RS04725, WP_038891358.1, YEPA_RS15775, YEPA_RS07935, WP_005161546.1, WP_005157725.1, WP_005157412.1, WP_005166100.1